Path2Models BMID000000142078: Carbon fixation in photosynthetic organisms
Organism: Dehalococcoides mccartyi BTF08
13 reactions and 9 genes.
The model assigns no subsystems; reactions are grouped by the KEGG pathway of their KEGG reaction, so a group may be only a fragment of its pathway. Arrows are two-way because the pipeline did not curate directions.

1. D-fructose-1,6-bisphosphate D-glyceraldehyde-3-phosphate-lyase (glycerone-phosphate-forming) (MNXR2184_i), EC 4.1.2.13
   D-fructofuranose 1,6-bisphosphate(4-) <-> D-glyceraldehyde 3-phosphate + glycerone phosphate  (intracellular)
   Genes: btf_1104

2. D-glyceraldehyde-3-phosphate:NAD+ oxidoreductase (phosphorylating) (MNXR2549_i), EC 1.2.1.12, 1.2.1.13, 1.2.1.59
   H(+) + NADH(2-) + 3-phosphonato-D-glyceroyl phosphate(4-) <-> D-glyceraldehyde 3-phosphate + NAD(+) + phosphate  (intracellular)
   Genes: btf_552

3. D-glyceraldehyde-3-phosphate aldose-ketose-isomerase (MNXR5115_i), EC 5.3.1.1
   glycerone phosphate <-> D-glyceraldehyde 3-phosphate  (intracellular)
   Genes: btf_664

4. Sedoheptulose-7-phosphate:D-glyceraldehyde-3-phosphate glycolaldehyde transferase (MNXR56324_i), EC 2.2.1.1
   sedoheptulose 7-phosphate(2-) + D-glyceraldehyde 3-phosphate <-> D-xylulose 5-phosphate(2-) + D-ribose 5-phosphate  (intracellular)
   Genes: btf_602

5. D-ribose-5-phosphate aldose-ketose-isomerase (MNXR55894_i), EC 5.3.1.20, 5.3.1.6
   D-ribulose 5-phosphate(2-) <-> D-ribose 5-phosphate  (intracellular)
   Genes: btf_601

6. D-Ribulose-5-phosphate 3-epimerase (MNXR4653_i), EC 5.1.3.1
   D-xylulose 5-phosphate(2-) <-> D-ribulose 5-phosphate(2-)  (intracellular)
   Genes: btf_600

7. D-Fructose 6-phosphate:D-glyceraldehyde-3-phosphate glycolaldehyde transferase (MNXR35646_i), EC 2.2.1.1
   D-xylulose 5-phosphate(2-) + D-erythrose 4-phosphate(2-) <-> D-glyceraldehyde 3-phosphate + beta-D-fructofuranose 6-phosphate(2-)  (intracellular)
   Genes: btf_602

8. D-glyceraldehyde-3-phosphate:NADP+ oxidoreductase (phosphorylating) (MNXR2550_i), EC 1.2.1.13, 1.2.1.59
   H(+) + 3-phosphonato-D-glyceroyl phosphate(4-) + NADPH <-> NADP(+) + D-glyceraldehyde 3-phosphate + phosphate  (intracellular)
   Genes: btf_552

9. (S)-malate:NADP+ oxidoreductase (MNXR3468_i), EC 1.1.1.299, 1.1.1.82
   H(+) + oxaloacetate + NADPH <-> NADP(+) + (S)-malate  (intracellular)
   Genes: btf_416

10. (S)-malate:NAD+ oxidoreductase (MNXR3464_i), EC 1.1.1.299, 1.1.1.37, 1.1.1.38
   H(+) + NADH(2-) + oxaloacetate <-> NAD(+) + (S)-malate  (intracellular)
   Genes: btf_416

11. D-Fructose-1,6-bisphosphate 1-phosphohydrolase (MNXR39683_i), EC 3.1.3.11
   H2O + D-fructofuranose 1,6-bisphosphate(4-) <-> beta-D-fructofuranose 6-phosphate(2-) + phosphate  (intracellular)
   Genes: btf_1104 or btf_1224

12. Sedoheptulose 1,7-bisphosphate D-glyceraldehyde-3-phosphate-lyase (MNXR2186_i), EC 4.1.2.-, 4.1.2.13
   D-erythrose 4-phosphate(2-) + glycerone phosphate <-> sedoheptulose 1,7-bisphosphate(4-)  (intracellular)
   Genes: btf_1104

13. ATP:3-phospho-D-glycerate 1-phosphotransferase (MNXR4189_i), EC 2.7.2.3
   3-phosphonato-D-glyceroyl phosphate(4-) + ADP <-> 3-phospho-D-glycerate + ATP  (intracellular)
   Genes: btf_666

Genes: btf_1104, btf_552, btf_664, btf_1224, btf_666, btf_416, btf_602, btf_601, btf_600